AGORA2 Staphylococcus aureus subsp aureus NCTC 8325: Purine catabolism
Organism: Staphylococcus aureus subsp aureus NCTC 8325
10 reactions and 9 genes.

1. 5aizc decarboxylase (5AIZCDC), EC 4.1.1.21
   5-amino-1-(5-phospho-D-ribosyl)imidazole-4-carboxylate + H+ => 5-amino-1-(5-phospho-D-ribosyl)imidazole + CO2  (cytosol)
   Genes: (SAOUHSC_01009 and SAOUHSC_01008) or SAOUHSC_01009 or SAOUHSC_01008

2. adenosine hydrolase (ADNUC), EC 3.2.2.8
   Adenosine + H2O => Adenine + D-ribose  (cytosol)
   Genes: SAOUHSC_00211

3. Purine-Nucleoside Phosphorylase (Deoxyadenosine) (PUNP2), EC 2.4.2.1
   2-deoxyadenosine + phosphate <=> 2-Deoxy-D-ribose 1-phosphate + Adenine  (cytosol)
   Genes: SAOUHSC_00097 or deoD [SAOUHSC_02380]

4. Purine-Nucleoside Phosphorylase (Deoxyguanosine) (PUNP4), EC 2.4.2.1, 2.4.2.4
   Deoxyguanosine + phosphate <=> 2-Deoxy-D-ribose 1-phosphate + Guanine  (cytosol)
   Genes: deoD [SAOUHSC_02380] or SAOUHSC_00097

5. Purine-Nucleoside Phosphorylase (Deoxyinosine) (PUNP6), EC 2.4.2.1, 2.4.2.4
   Deoxyinosine + phosphate <=> 2-Deoxy-D-ribose 1-phosphate + Hypoxanthine  (cytosol)
   Genes: SAOUHSC_00097 or deoD [SAOUHSC_02380]

6. Purine-Nucleoside Phosphorylase (Inosine) (PUNP5), EC 2.4.2.1, 2.4.2.15
   Inosine + phosphate <=> Hypoxanthine + alpha-D-Ribose 1-phosphate  (cytosol)
   Genes: SAOUHSC_00097 or deoD [SAOUHSC_02380]

7. Purine-Nucleoside Phosphorylase (Guanosine) (PUNP3), EC 2.4.2.1, 2.4.2.15
   Guanosine + phosphate <=> Guanine + alpha-D-Ribose 1-phosphate  (cytosol)
   Genes: deoD [SAOUHSC_02380] or SAOUHSC_00097

8. 5-Nucleotidase (IMP) (NTD11), EC 3.1.3.5, 3.1.3.99
   H2O + IMP => Inosine + phosphate  (cytosol)
   Genes: SAOUHSC_00025

9. xanthine phosphoribosyltransferase (XPPT), EC 2.4.2.22, 2.4.2.8
   5-Phospho-alpha-D-ribose 1-diphosphate + Xanthine => Diphosphate + Xanthosine 5-phosphate  (cytosol)
   Genes: 93061.5.342.peg

10. Xanthine phosphoribosyltransferase, reversible (XPPTr), EC 2.4.2.22, 2.4.2.8
   Diphosphate + Xanthosine 5-phosphate <=> 5-Phospho-alpha-D-ribose 1-diphosphate + Xanthine  (cytosol)
   Genes: SAOUHSC_00485 or SAOUHSC_00372

Genes: SAOUHSC_01009, SAOUHSC_01008, SAOUHSC_00211, SAOUHSC_00025, SAOUHSC_00097, deoD, 93061.5.342.peg, SAOUHSC_00485, SAOUHSC_00372